Pathway: Biosynthesis of secondary metabolites - Cutibacterium acnes TypeIA2 P.acn31 (part 1 of 2)
KEGG pathway pax01110
Organism: Cutibacterium acnes TypeIA2 P.acn31 (Prokaryotes > Bacteria > Actinomycetota > Cutibacterium)
Genes are placed on KEGG's reference pathway by orthology. The organism may not use every step.
Class: Pathway map

Histidine biosynthesis, PRPP => histidine (module M00026, complete in this genome)
1. 5-Phospho-alpha-D-ribose 1-diphosphate <=> 1-(5-Phospho-D-ribosyl)-ATP. 1-(5-Phospho-D-ribosyl)-ATP + Diphosphate <=> ATP + 5-Phospho-alpha-D-ribose 1-diphosphate (R01071, EC 2.4.2.17). Catalysed by ATP phosphoribosyltransferase: hisG (TIA2EST36_07040).
2. 1-(5-Phospho-D-ribosyl)-ATP <=> Phosphoribosyl-AMP. 1-(5-Phospho-D-ribosyl)-ATP + H2O <=> Phosphoribosyl-AMP + Diphosphate (R04035, EC 3.6.1.31). Catalysed by phosphoribosyl-ATP pyrophosphohydrolase: hisE (TIA2EST36_07045).
3. Phosphoribosyl-AMP <=> 5-(5-Phospho-D-ribosylaminoformimino)-1-(5-phosphoribosyl)-imidazole-4-carboxamide. Phosphoribosyl-AMP + H2O <=> 5-(5-Phospho-D-ribosylaminoformimino)-1-(5-phosphoribosyl)-imidazole-4-carboxamide (R04037, EC 3.5.4.19). Catalysed by phosphoribosyl-AMP cyclohydrolase: hisI (TIA2EST36_05565).
4. 5-(5-Phospho-D-ribosylaminoformimino)-1-(5-phosphoribosyl)-imidazole-4-carboxamide <=> N-(5'-Phospho-D-1'-ribulosylformimino)-5-amino-1-(5''-phospho-D-ribosyl)-4-imidazolecarboxamide (R04640, EC 5.3.1.16). Catalysed by phosphoribosyl isomerase A: TIA2EST36_05710.
5. N-(5'-Phospho-D-1'-ribulosylformimino)-5-amino-1-(5''-phospho-D-ribosyl)-4-imidazolecarboxamide <=> D-erythro-1-(Imidazol-4-yl)glycerol 3-phosphate. N-(5'-Phospho-D-1'-ribulosylformimino)-5-amino-1-(5''-phospho-D-ribosyl)-4-imidazolecarboxamide + L-Glutamine <=> D-erythro-1-(Imidazol-4-yl)glycerol 3-phosphate + 1-(5'-Phosphoribosyl)-5-amino-4-imidazolecarboxamide + L-Glutamate (R04558, EC 4.3.2.10). Catalysed by imidazole glycerol-phosphate synthase subunit HisF: TIA2EST36_06845; imidazole glycerol-phosphate synthase subunit HisH: TIA2EST36_05705.
6. D-erythro-1-(Imidazol-4-yl)glycerol 3-phosphate <=> 3-(Imidazol-4-yl)-2-oxopropyl phosphate. D-erythro-1-(Imidazol-4-yl)glycerol 3-phosphate <=> 3-(Imidazol-4-yl)-2-oxopropyl phosphate + H2O (R03457, EC 4.2.1.19). Catalysed by imidazoleglycerol-phosphate dehydratase: TIA2EST36_05700.
7. 3-(Imidazol-4-yl)-2-oxopropyl phosphate <=> L-Histidinol phosphate. L-Histidinol phosphate + 2-Oxoglutarate <=> 3-(Imidazol-4-yl)-2-oxopropyl phosphate + L-Glutamate (R03243, EC 2.6.1.9). Catalysed by histidinol-phosphate aminotransferase: TIA2EST36_00165, TIA2EST36_05695.
8. L-Histidinol phosphate <=> L-Histidinol. L-Histidinol phosphate + H2O <=> L-Histidinol + Orthophosphate (R03013, EC 3.1.3.15). Catalysed by histidinol-phosphatase: TIA2EST36_06300.
9. L-Histidinol <=> L-Histidinal. L-Histidinol + NAD+ <=> L-Histidinal + NADH + H+ (R03012, EC 1.1.1.23). Catalysed by histidinol dehydrogenase: hisD (TIA2EST36_05690).
10. L-Histidinal <=> L-Histidine. L-Histidinal + H2O + NAD+ <=> L-Histidine + NADH + H+ (R01163, EC 1.1.1.23). Catalysed by histidinol dehydrogenase: hisD.

C5 isoprenoid biosynthesis, non-mevalonate pathway (module M00096, complete in this genome)
1. D-Glyceraldehyde 3-phosphate + Pyruvate <=> 1-Deoxy-D-xylulose 5-phosphate. Pyruvate + D-Glyceraldehyde 3-phosphate <=> 1-Deoxy-D-xylulose 5-phosphate + CO2 (R05636, EC 2.2.1.7). Catalysed by 1-deoxy-D-xylulose-5-phosphate synthase: TIA2EST36_05255.
2. 1-Deoxy-D-xylulose 5-phosphate <=> 2-C-Methyl-D-erythritol 4-phosphate. 2-C-Methyl-D-erythritol 4-phosphate + NADP+ <=> 1-Deoxy-D-xylulose 5-phosphate + NADPH + H+ (R05688, EC 1.1.1.267). Catalysed by 1-deoxy-D-xylulose-5-phosphate reductoisomerase: TIA2EST36_07555.
3. 2-C-Methyl-D-erythritol 4-phosphate <=> 4-(Cytidine 5'-diphospho)-2-C-methyl-D-erythritol. 2-C-Methyl-D-erythritol 4-phosphate + CTP <=> 4-(Cytidine 5'-diphospho)-2-C-methyl-D-erythritol + Diphosphate (R05633, EC 2.7.7.60). Catalysed by 2-C-methyl-D-erythritol 4-phosphate cytidylyltransferase: TIA2EST36_01760.
4. 4-(Cytidine 5'-diphospho)-2-C-methyl-D-erythritol <=> 2-Phospho-4-(cytidine 5'-diphospho)-2-C-methyl-D-erythritol. 4-(Cytidine 5'-diphospho)-2-C-methyl-D-erythritol + ATP <=> 2-Phospho-4-(cytidine 5'-diphospho)-2-C-methyl-D-erythritol + ADP (R05634, EC 2.7.1.148). Catalysed by 4-diphosphocytidyl-2-C-methyl-D-erythritol kinase: TIA2EST36_02610.
5. 2-Phospho-4-(cytidine 5'-diphospho)-2-C-methyl-D-erythritol <=> 2-C-Methyl-D-erythritol 2,4-cyclodiphosphate. 2-Phospho-4-(cytidine 5'-diphospho)-2-C-methyl-D-erythritol <=> 2-C-Methyl-D-erythritol 2,4-cyclodiphosphate + CMP (R05637, EC 4.6.1.12). Catalysed by 2-C-methyl-D-erythritol 2,4-cyclodiphosphate synthase: ispF (TIA2EST36_01765).
6. 2-C-Methyl-D-erythritol 2,4-cyclodiphosphate <=> 1-Hydroxy-2-methyl-2-butenyl 4-diphosphate. 2-C-Methyl-D-erythritol 2,4-cyclodiphosphate + 2 Reduced ferredoxin <=> 1-Hydroxy-2-methyl-2-butenyl 4-diphosphate + H2O + 2 Oxidized ferredoxin (R08689, EC 1.17.7.1). Catalysed by (E)-4-hydroxy-3-methylbut-2-enyl-diphosphate synthase: ispG (TIA2EST36_07535). Alternatively: 1-Hydroxy-2-methyl-2-butenyl 4-diphosphate + H2O + Oxidized flavodoxin <=> 2-C-Methyl-D-erythritol 2,4-cyclodiphosphate + Reduced flavodoxin (R10859, EC 1.17.7.3). Catalysed by (E)-4-hydroxy-3-methylbut-2-enyl-diphosphate synthase: ispG.
7. 1-Hydroxy-2-methyl-2-butenyl 4-diphosphate <=> Isopentenyl diphosphate. 1-Hydroxy-2-methyl-2-butenyl 4-diphosphate + 2 Reduced ferredoxin + 2 H+ <=> Isopentenyl diphosphate + 2 Oxidized ferredoxin + H2O (R05884, EC 1.17.7.4). Catalysed by 4-hydroxy-3-methylbut-2-en-1-yl diphosphate reductase: ispH (TIA2EST36_02845).
8. Isopentenyl diphosphate <=> Dimethylallyl diphosphate (R01123, EC 5.3.3.2). Catalysed by isopentenyl-diphosphate Delta-isomerase: TIA2EST36_10280.

Threonine biosynthesis, aspartate => homoserine => threonine (module M00018, complete in this genome)
1. L-Aspartate <=> 4-Phospho-L-aspartate. ATP + L-Aspartate <=> ADP + 4-Phospho-L-aspartate (R00480, EC 2.7.2.4). Catalysed by aspartate kinase: TIA2EST36_10470.
2. 4-Phospho-L-aspartate <=> L-Aspartate 4-semialdehyde. L-Aspartate 4-semialdehyde + Orthophosphate + NADP+ <=> 4-Phospho-L-aspartate + NADPH + H+ (R02291, EC 1.2.1.11). Catalysed by aspartate-semialdehyde dehydrogenase: TIA2EST36_01590.
3. L-Aspartate 4-semialdehyde <=> L-Homoserine. L-Homoserine + NAD+ <=> L-Aspartate 4-semialdehyde + NADH + H+ (R01773, EC 1.1.1.3). Catalysed by homoserine dehydrogenase: TIA2EST36_06230. Alternatively: L-Homoserine + NADP+ <=> L-Aspartate 4-semialdehyde + NADPH + H+ (R01775, EC 1.1.1.3). Catalysed by homoserine dehydrogenase: TIA2EST36_06230.
4. L-Homoserine <=> O-Phospho-L-homoserine. ATP + L-Homoserine <=> ADP + O-Phospho-L-homoserine (R01771, EC 2.7.1.39). Catalysed by homoserine kinase: TIA2EST36_06220.
5. O-Phospho-L-homoserine <=> L-Threonine. O-Phospho-L-homoserine + H2O <=> L-Threonine + Orthophosphate (R01466, EC 4.2.3.1). Catalysed by threonine synthase: TIA2EST36_06225.

C10-C20 isoprenoid biosynthesis, bacteria (module M00364, complete in this genome)
1. Dimethylallyl diphosphate + Isopentenyl diphosphate <=> Geranyl diphosphate. Dimethylallyl diphosphate + Isopentenyl diphosphate <=> Diphosphate + Geranyl diphosphate (R01658, EC 2.5.1.1). Catalysed by geranylgeranyl diphosphate synthase, type I: TIA2EST36_03675.
2. Geranyl diphosphate + Isopentenyl diphosphate <=> trans,trans-Farnesyl diphosphate. Geranyl diphosphate + Isopentenyl diphosphate <=> Diphosphate + trans,trans-Farnesyl diphosphate (R02003, EC 2.5.1.10). Catalysed by geranylgeranyl diphosphate synthase, type I: TIA2EST36_03675.
3. trans,trans-Farnesyl diphosphate + Isopentenyl diphosphate <=> Geranylgeranyl diphosphate. trans,trans-Farnesyl diphosphate + Isopentenyl diphosphate <=> Diphosphate + Geranylgeranyl diphosphate (R02061, EC 2.5.1.29). Catalysed by geranylgeranyl diphosphate synthase, type I: TIA2EST36_03675.

Cysteine biosynthesis, serine => cysteine (module M00021, complete in this genome)
1. L-Serine <=> O-Acetyl-L-serine. L-Serine + Acetyl-CoA <=> O-Acetyl-L-serine + CoA (R00586, EC 2.3.1.30). Catalysed by serine O-acetyltransferase: TIA2EST36_08650.
2. O-Acetyl-L-serine + Hydrogen sulfide <=> L-Cysteine. O-Acetyl-L-serine + Hydrogen sulfide <=> L-Cysteine + Acetate (R00897, EC 2.5.1.47). Catalysed by cysteine synthase: TIA2EST36_04760.

Heme biosynthesis, plants and bacteria, glutamate => heme (module M00121, partly present)
1. L-Glutamate <=> L-Glutamyl-tRNA(Glu). tRNA(Glu) + L-Glutamate + ATP <=> L-Glutamyl-tRNA(Glu) + Diphosphate + AMP (R05578, EC 6.1.1.17). Catalysed by glutamyl-tRNA synthetase: TIA2EST36_06880, gltX (TIA2EST36_09125).
2. L-Glutamyl-tRNA(Glu) <=> (S)-4-Amino-5-oxopentanoate. L-Glutamyl-tRNA(Glu) + NADPH + H+ <=> (S)-4-Amino-5-oxopentanoate + tRNA(Glu) + NADP+ (R04109, EC 1.2.1.70). Catalysed by glutamyl-tRNA reductase: TIA2EST36_01535.
3. (S)-4-Amino-5-oxopentanoate <=> 5-Aminolevulinate. 5-Aminolevulinate <=> (S)-4-Amino-5-oxopentanoate (R02272, EC 5.4.3.8). Catalysed by glutamate-1-semialdehyde 2,1-aminomutase: TIA2EST36_01505.
4. 5-Aminolevulinate <=> Porphobilinogen. 2 5-Aminolevulinate <=> Porphobilinogen + 2 H2O (R00036, EC 4.2.1.24). Catalysed by porphobilinogen synthase: TIA2EST36_01510.
5. Porphobilinogen <=> Hydroxymethylbilane. 4 Porphobilinogen + H2O <=> Hydroxymethylbilane + 4 Ammonia (R00084, EC 2.5.1.61). Catalysed by hydroxymethylbilane synthase: hemC (TIA2EST36_01520).
6. Hydroxymethylbilane <=> Uroporphyrinogen III. Hydroxymethylbilane <=> Uroporphyrinogen III + H2O (R03165, EC 4.2.1.75). Catalysed by uroporphyrinogen-III synthase: TIA2EST36_01515; uroporphyrinogen III methyltransferase / synthase: TIA2EST36_01610.
7. Uroporphyrinogen III <=> Coproporphyrinogen III. Uroporphyrinogen III <=> Coproporphyrinogen III + 4 CO2 (R03197, EC 4.1.1.37). Catalysed by uroporphyrinogen decarboxylase: TIA2EST36_01530.
8. Coproporphyrinogen III <=> Protoporphyrinogen IX. Reaction R03220 or R06895. No gene is listed for this step.
9. Protoporphyrinogen IX <=> Protoporphyrin. Protoporphyrinogen IX + 3 Oxygen <=> Protoporphyrin + 3 Hydrogen peroxide (R03222, EC 1.3.3.4). Catalysed by protoporphyrinogen/coproporphyrinogen III oxidase: TIA2EST36_01525, TIA2EST36_10160.
10. Protoporphyrin <=> Heme. Protoporphyrin + Fe2+ <=> Heme + 2 H+ (R00310, EC 4.98.1.1). Catalysed by protoporphyrin/coproporphyrin ferrochelatase: TIA2EST36_01540.

Valine/isoleucine biosynthesis, pyruvate => valine / 2-oxobutanoate => isoleucine (module M00019, partly present)
1. Pyruvate <=> (S)-2-Acetolactate. (S)-2-Acetolactate + CO2 <=> 2 Pyruvate (R00226, EC 2.2.1.6). Catalysed by acetolactate synthase I/III small subunit: TIA2EST36_06830.
2. (S)-2-Acetolactate <=> 3-Hydroxy-3-methyl-2-oxobutanoic acid (R05071, EC 1.1.1.86). Catalysed by ketol-acid reductoisomerase: TIA2EST36_06825.
3. 3-Hydroxy-3-methyl-2-oxobutanoic acid <=> (R)-2,3-Dihydroxy-3-methylbutanoate. (R)-2,3-Dihydroxy-3-methylbutanoate + NADP+ <=> 3-Hydroxy-3-methyl-2-oxobutanoic acid + NADPH + H+ (R04440, EC 1.1.1.86). Catalysed by ketol-acid reductoisomerase: TIA2EST36_06825.
* Alternative to steps 2-3: (S)-2-Acetolactate => (R)-2,3-Dihydroxy-3-methylbutanoate. (R)-2,3-Dihydroxy-3-methylbutanoate + NADP+ <=> (S)-2-Acetolactate + NADPH + H+ (R04439, EC 1.1.1.86). Catalysed by ketol-acid reductoisomerase: TIA2EST36_06825.
4. (R)-2,3-Dihydroxy-3-methylbutanoate <=> 3-Methyl-2-oxobutanoic acid. Reaction R04441. No gene is listed for this step.
5. 3-Methyl-2-oxobutanoic acid <=> L-Valine. L-Valine + 2-Oxoglutarate <=> 3-Methyl-2-oxobutanoic acid + L-Glutamate (R01214, EC 2.6.1.42). Catalysed by branched-chain amino acid aminotransferase: TIA2EST36_06805.
6. New starting compound: 2-Oxobutanoate <=> (S)-2-Aceto-2-hydroxybutanoate. Pyruvate + 2-Oxobutanoate <=> (S)-2-Aceto-2-hydroxybutanoate + CO2 (R08648, EC 2.2.1.6). Catalysed by acetolactate synthase I/III small subunit: TIA2EST36_06830.
7. (S)-2-Aceto-2-hydroxybutanoate <=> (R)-3-Hydroxy-3-methyl-2-oxopentanoate (R05069, EC 1.1.1.86). Catalysed by ketol-acid reductoisomerase: TIA2EST36_06825.
8. (R)-3-Hydroxy-3-methyl-2-oxopentanoate <=> (R)-2,3-Dihydroxy-3-methylpentanoate. (R)-2,3-Dihydroxy-3-methylpentanoate + NADP+ <=> (R)-3-Hydroxy-3-methyl-2-oxopentanoate + NADPH + H+ (R05068, EC 1.1.1.86). Catalysed by ketol-acid reductoisomerase: TIA2EST36_06825.
9. (R)-2,3-Dihydroxy-3-methylpentanoate <=> (S)-3-Methyl-2-oxopentanoic acid. Reaction R05070. No gene is listed for this step.
10. (S)-3-Methyl-2-oxopentanoic acid <=> L-Isoleucine. L-Isoleucine + 2-Oxoglutarate <=> (S)-3-Methyl-2-oxopentanoic acid + L-Glutamate (R02199, EC 2.6.1.42). Catalysed by branched-chain amino acid aminotransferase: TIA2EST36_06805.

Riboflavin biosynthesis, plants and bacteria, GTP => riboflavin/FMN/FAD (module M00125, partly present)
1. GTP <=> 2,5-Diamino-6-(5-phospho-D-ribosylamino)pyrimidin-4(3H)-one. GTP + 4 H2O <=> Formate + 2,5-Diamino-6-(5-phospho-D-ribosylamino)pyrimidin-4(3H)-one + 2 Orthophosphate (R00425, EC 3.5.4.25). Catalysed by 3,4-dihydroxy 2-butanone 4-phosphate synthase / GTP cyclohydrolase II: TIA2EST36_08580.
2. 2,5-Diamino-6-(5-phospho-D-ribosylamino)pyrimidin-4(3H)-one <=> 5-Amino-6-(5'-phosphoribosylamino)uracil. 2,5-Diamino-6-(5-phospho-D-ribosylamino)pyrimidin-4(3H)-one + H2O <=> 5-Amino-6-(5'-phosphoribosylamino)uracil + Ammonia (R03459, EC 3.5.4.26). Catalysed by diaminohydroxyphosphoribosylaminopyrimidine deaminase / 5-amino-6-(5-phosphoribosylamino)uracil reductase: TIA2EST36_08590.
3. 5-Amino-6-(5'-phosphoribosylamino)uracil <=> 5-Amino-6-(5'-phospho-D-ribitylamino)uracil. 5-Amino-6-(5'-phospho-D-ribitylamino)uracil + NADP+ <=> 5-Amino-6-(5'-phosphoribosylamino)uracil + NADPH + H+ (R03458, EC 1.1.1.193). Catalysed by diaminohydroxyphosphoribosylaminopyrimidine deaminase / 5-amino-6-(5-phosphoribosylamino)uracil reductase: TIA2EST36_08590.
4. 5-Amino-6-(5'-phospho-D-ribitylamino)uracil <=> 5-Amino-6-(1-D-ribitylamino)uracil. Reaction R07280. No gene is listed for this step.
5. New starting compound: D-Ribulose 5-phosphate <=> L-3,4-Dihydroxybutan-2-one 4-phosphate. D-Ribulose 5-phosphate <=> L-3,4-Dihydroxybutan-2-one 4-phosphate + Formate (R07281, EC 4.1.99.12). Catalysed by 3,4-dihydroxy 2-butanone 4-phosphate synthase / GTP cyclohydrolase II: TIA2EST36_08580.
6. 5-Amino-6-(1-D-ribitylamino)uracil + L-3,4-Dihydroxybutan-2-one 4-phosphate <=> 6,7-Dimethyl-8-(D-ribityl)lumazine. 5-Amino-6-(1-D-ribitylamino)uracil + L-3,4-Dihydroxybutan-2-one 4-phosphate <=> 6,7-Dimethyl-8-(D-ribityl)lumazine + 2 H2O + Orthophosphate (R04457, EC 2.5.1.78). Catalysed by 6,7-dimethyl-8-ribityllumazine synthase: ribH (TIA2EST36_08575).
7. 6,7-Dimethyl-8-(D-ribityl)lumazine <=> Riboflavin. 2 6,7-Dimethyl-8-(D-ribityl)lumazine <=> Riboflavin + 5-Amino-6-(1-D-ribitylamino)uracil (R00066, EC 2.5.1.9). Catalysed by riboflavin synthase: TIA2EST36_08585.
8. Riboflavin <=> FMN. ATP + Riboflavin <=> ADP + FMN (R00549, EC 2.7.1.26). Catalysed by riboflavin kinase / FMN adenylyltransferase: TIA2EST36_07380; riboflavin kinase / FMN hydrolase: TIA2EST36_00315.
9. FMN <=> FAD. ATP + FMN <=> Diphosphate + FAD (R00161, EC 2.7.7.2). Catalysed by riboflavin kinase / FMN adenylyltransferase: TIA2EST36_07380.

Lysine biosynthesis, DAP aminotransferase pathway, aspartate => lysine (module M00527, partly present)
1. L-Aspartate <=> 4-Phospho-L-aspartate. Reaction R00480 (TIA2EST36_10470), as in step 1 of module M00018.
2. 4-Phospho-L-aspartate <=> L-Aspartate 4-semialdehyde. Reaction R02291 (TIA2EST36_01590), as in step 2 of module M00018.
3. L-Aspartate 4-semialdehyde <=> (2S,4S)-4-Hydroxy-2,3,4,5-tetrahydrodipicolinate. L-Aspartate 4-semialdehyde + Pyruvate <=> (2S,4S)-4-Hydroxy-2,3,4,5-tetrahydrodipicolinate + H2O (R10147, EC 4.3.3.7). Catalysed by 4-hydroxy-tetrahydrodipicolinate synthase: TIA2EST36_03215, TIA2EST36_09760.
4. (2S,4S)-4-Hydroxy-2,3,4,5-tetrahydrodipicolinate <=> 2,3,4,5-Tetrahydrodipicolinate. 2,3,4,5-Tetrahydrodipicolinate + NAD+ + H2O <=> (2S,4S)-4-Hydroxy-2,3,4,5-tetrahydrodipicolinate + NADH + H+ (R04198, EC 1.17.1.8). Catalysed by 4-hydroxy-tetrahydrodipicolinate reductase: TIA2EST36_07365. Alternatively: 2,3,4,5-Tetrahydrodipicolinate + NADP+ + H2O <=> (2S,4S)-4-Hydroxy-2,3,4,5-tetrahydrodipicolinate + NADPH + H+ (R04199, EC 1.17.1.8). Catalysed by 4-hydroxy-tetrahydrodipicolinate reductase: TIA2EST36_07365.
5. 2,3,4,5-Tetrahydrodipicolinate <=> LL-2,6-Diaminoheptanedioate. Reaction R07613. No gene is listed for this step.
6. LL-2,6-Diaminoheptanedioate <=> meso-2,6-Diaminoheptanedioate (R02735, EC 5.1.1.7). Catalysed by diaminopimelate epimerase: dapF (TIA2EST36_05040).
7. meso-2,6-Diaminoheptanedioate <=> L-Lysine. meso-2,6-Diaminoheptanedioate <=> L-Lysine + CO2 (R00451, EC 4.1.1.20). Catalysed by diaminopimelate decarboxylase: TIA2EST36_06235.

Menaquinone biosynthesis, chorismate (+ polyprenyl-PP) => menaquinol (module M00116, partly present)
1. Chorismate <=> Isochorismate (R01717, EC 5.4.4.2). Catalysed by menaquinone-specific isochorismate synthase: TIA2EST36_04465, TIA2EST36_09460.
2. Isochorismate <=> 2-Succinyl-5-enolpyruvyl-6-hydroxy-3-cyclohexene-1-carboxylate. Isochorismate + 2-Oxoglutarate <=> 2-Succinyl-5-enolpyruvyl-6-hydroxy-3-cyclohexene-1-carboxylate + CO2 (R08165, EC 2.2.1.9). Catalysed by 2-succinyl-5-enolpyruvyl-6-hydroxy-3-cyclohexene-1-carboxylate synthase: TIA2EST36_04460.
3. 2-Succinyl-5-enolpyruvyl-6-hydroxy-3-cyclohexene-1-carboxylate <=> (1R,6R)-6-Hydroxy-2-succinylcyclohexa-2,4-diene-1-carboxylate. Reaction R08166. No gene is listed for this step.
4. (1R,6R)-6-Hydroxy-2-succinylcyclohexa-2,4-diene-1-carboxylate <=> 2-Succinylbenzoate. 2-Succinylbenzoate + H2O <=> (1R,6R)-6-Hydroxy-2-succinylcyclohexa-2,4-diene-1-carboxylate (R04031, EC 4.2.1.113). Catalysed by o-succinylbenzoate synthase: TIA2EST36_04455.
5. 2-Succinylbenzoate <=> 2-Succinylbenzoyl-CoA. ATP + 2-Succinylbenzoate + CoA <=> AMP + Diphosphate + 2-Succinylbenzoyl-CoA (R04030, EC 6.2.1.26). Catalysed by o-succinylbenzoate---CoA ligase: TIA2EST36_04475.
6. 2-Succinylbenzoyl-CoA <=> 1,4-Dihydroxy-2-naphthoyl-CoA. 2-Succinylbenzoyl-CoA <=> 1,4-Dihydroxy-2-naphthoyl-CoA + H2O (R07263, EC 4.1.3.36). Catalysed by naphthoate synthase: TIA2EST36_04480.
7. 1,4-Dihydroxy-2-naphthoyl-CoA <=> 1,4-Dihydroxy-2-naphthoate. Reaction R07262. No gene is listed for this step.
8. 1,4-Dihydroxy-2-naphthoate + all-trans-Polyprenyl diphosphate <=> Demethylmenaquinol. all-trans-Polyprenyl diphosphate + 1,4-Dihydroxy-2-naphthoate <=> Demethylmenaquinol + Diphosphate + CO2 (R10757, EC 2.5.1.74). Catalysed by 1,4-dihydroxy-2-naphthoate polyprenyltransferase: TIA2EST36_09510.
9. Demethylmenaquinol <=> Menaquinol. Demethylmenaquinol + S-Adenosyl-L-methionine <=> Menaquinol + S-Adenosyl-L-homocysteine (R09736, EC 2.1.1.163). Catalysed by demethylmenaquinone methyltransferase / 2-methoxy-6-polyprenyl-1,4-benzoquinol methylase: ubiE (TIA2EST36_09475).

Shikimate pathway, phosphoenolpyruvate + erythrose-4P => chorismate (module M00022, partly present)
1. Phosphoenolpyruvate + D-Erythrose 4-phosphate <=> 2-Dehydro-3-deoxy-D-arabino-heptonate 7-phosphate. Phosphoenolpyruvate + D-Erythrose 4-phosphate + H2O <=> 2-Dehydro-3-deoxy-D-arabino-heptonate 7-phosphate + Orthophosphate (R01826, EC 2.5.1.54). Catalysed by 3-deoxy-7-phosphoheptulonate synthase: TIA2EST36_03645.
2. 2-Dehydro-3-deoxy-D-arabino-heptonate 7-phosphate <=> 3-Dehydroquinate. 2-Dehydro-3-deoxy-D-arabino-heptonate 7-phosphate <=> 3-Dehydroquinate + Orthophosphate (R03083, EC 4.2.3.4). Catalysed by 3-dehydroquinate synthase: TIA2EST36_05855.
3. 3-Dehydroquinate <=> 3-Dehydroshikimate. 3-Dehydroquinate <=> 3-Dehydroshikimate + H2O (R03084, EC 4.2.1.10). Catalysed by 3-dehydroquinate dehydratase II: TIA2EST36_08255.
4. 3-Dehydroshikimate <=> Shikimate. Reaction R02413. No gene is listed for this step.
5. Shikimate <=> Shikimate 3-phosphate. ATP + Shikimate <=> ADP + Shikimate 3-phosphate (R02412, EC 2.7.1.71). Catalysed by shikimate kinase: TIA2EST36_05850.
6. Shikimate 3-phosphate <=> 5-O-(1-Carboxyvinyl)-3-phosphoshikimate. Phosphoenolpyruvate + Shikimate 3-phosphate <=> Orthophosphate + 5-O-(1-Carboxyvinyl)-3-phosphoshikimate (R03460, EC 2.5.1.19). Catalysed by 3-phosphoshikimate 1-carboxyvinyltransferase: TIA2EST36_06285.
7. 5-O-(1-Carboxyvinyl)-3-phosphoshikimate <=> Chorismate. 5-O-(1-Carboxyvinyl)-3-phosphoshikimate <=> Chorismate + Orthophosphate (R01714, EC 4.2.3.5). Catalysed by chorismate synthase: TIA2EST36_05845.

Ornithine-ammonia cycle (module M00978, partly present)
1. Ammonia <=> L-Glutamine. ATP + L-Glutamate + Ammonia <=> ADP + Orthophosphate + L-Glutamine (R00253, EC 6.3.1.2). Catalysed by glutamine synthetase: TIA2EST36_03325, TIA2EST36_03360.
2. L-Glutamine <=> Carbamoyl phosphate. 2 ATP + L-Glutamine + HCO3- + H2O <=> 2 ADP + Orthophosphate + L-Glutamate + Carbamoyl phosphate (R00575, EC 6.3.5.5). Catalysed by carbamoyl-phosphate synthase large subunit: carB (TIA2EST36_04940); carbamoyl-phosphate synthase small subunit: TIA2EST36_04935.
3. Carbamoyl phosphate <=> L-Citrulline. Carbamoyl phosphate + L-Ornithine <=> Orthophosphate + L-Citrulline (R01398, EC 2.1.3.3). Catalysed by ornithine carbamoyltransferase: TIA2EST36_02905.
4. L-Citrulline <=> N-(L-Arginino)succinate. ATP + L-Citrulline + L-Aspartate <=> AMP + Diphosphate + N-(L-Arginino)succinate (R01954, EC 6.3.4.5). Catalysed by argininosuccinate synthase: TIA2EST36_10725.
5. N-(L-Arginino)succinate <=> L-Arginine. N-(L-Arginino)succinate <=> Fumarate + L-Arginine (R01086, EC 4.3.2.1). Catalysed by argininosuccinate lyase: TIA2EST36_06695.
6. L-Arginine <=> CO2 + Ammonia. Reaction R13308. No gene is listed for this step.

Glyoxylate cycle (module M00012, partly present)
1. Acetyl-CoA + Oxaloacetate <=> Citrate. Citrate + CoA <=> Acetyl-CoA + H2O + Oxaloacetate (R00351, EC 2.3.3.1). Catalysed by citrate synthase: TIA2EST36_07070, TIA2EST36_11115.
2. Citrate <=> cis-Aconitate. Citrate <=> cis-Aconitate + H2O (R01325, EC 4.2.1.3). Catalysed by aconitate hydratase: TIA2EST36_05250.
3. cis-Aconitate <=> Isocitrate. Isocitrate <=> cis-Aconitate + H2O (R01900, EC 4.2.1.3). Catalysed by aconitate hydratase: TIA2EST36_05250.
4. Isocitrate <=> Glyoxylate. Reaction R00479. No gene is listed for this step.
5. Acetyl-CoA + Glyoxylate => (S)-Malate. Reaction R00472 or R00473 then R10612. No gene is listed for this step.
6. (S)-Malate <=> Oxaloacetate. (S)-Malate + NAD+ <=> Oxaloacetate + NADH + H+ (R00342, EC 1.1.1.37). Catalysed by malate dehydrogenase: TIA2EST36_08530.

Tryptophan biosynthesis, chorismate => tryptophan (module M00023, partly present)
1. Chorismate <=> Anthranilate. Reaction R00985 or R00986. No gene is listed for this step.
2. Anthranilate <=> N-(5-Phospho-D-ribosyl)anthranilate. Reaction R01073. No gene is listed for this step.
3. N-(5-Phospho-D-ribosyl)anthranilate <=> 1-(2-Carboxyphenylamino)-1-deoxy-D-ribulose 5-phosphate (R03509, EC 5.3.1.24). Catalysed by phosphoribosyl isomerase A: TIA2EST36_05710.
4. 1-(2-Carboxyphenylamino)-1-deoxy-D-ribulose 5-phosphate <=> Indoleglycerol phosphate. 1-(2-Carboxyphenylamino)-1-deoxy-D-ribulose 5-phosphate <=> Indoleglycerol phosphate + CO2 + H2O (R03508, EC 4.1.1.48). Catalysed by indole-3-glycerol phosphate synthase: TIA2EST36_05585.
5. Indoleglycerol phosphate <=> L-Tryptophan. L-Serine + Indoleglycerol phosphate <=> L-Tryptophan + D-Glyceraldehyde 3-phosphate + H2O (R02722, EC 4.2.1.20). Catalysed by tryptophan synthase alpha chain: TIA2EST36_05595; tryptophan synthase beta chain: TIA2EST36_05590.

Further reactions
* Hydrogen peroxide <=> Oxygen. 2 Hydrogen peroxide <=> Oxygen + 2 H2O (R00009, EC 1.11.1.6). Catalysed by catalase: TIA2EST36_00490.
* Glyoxylate + L-Glutamate <=> 2-Oxoglutarate + Glycine. Glycine + 2-Oxoglutarate <=> Glyoxylate + L-Glutamate (R00372, EC 2.6.1.-). Catalysed by 2-aminoadipate transaminase: TIA2EST36_11430.
* Glycine <=> L-Serine. 5,10-Methylenetetrahydrofolate + Glycine + H2O <=> Tetrahydrofolate + L-Serine (R00945, EC 2.1.2.1). Catalysed by glycine hydroxymethyltransferase: TIA2EST36_01835.
* Hydroxypyruvate <=> D-Glycerate. D-Glycerate + NAD+ <=> Hydroxypyruvate + NADH + H+ (R01388, EC 1.1.1.26). Catalysed by glyoxylate reductase: TIA2EST36_11010.
* Glycine <=> Ammonia. Glycine + Tetrahydrofolate + NAD+ <=> 5,10-Methylenetetrahydrofolate + Ammonia + CO2 + NADH + H+ (R01221, EC 1.4.1.27). Catalysed by glycine cleavage system P protein (glycine dehydrogenase): TIA2EST36_03720; dihydrolipoyl dehydrogenase: TIA2EST36_06080; glycine cleavage system T protein (aminomethyltransferase): gcvT (TIA2EST36_03730); glycine cleavage system H protein: TIA2EST36_03725, TIA2EST36_05355.
* 2-Methoxy-6-all-trans-polyprenyl-1,4-benzoquinol <=> 5-Methoxy-2-methyl-3-(all-trans-polyprenyl)benzene-1,4-diol. S-Adenosyl-L-methionine + 2-Methoxy-6-all-trans-polyprenyl-1,4-benzoquinol <=> S-Adenosyl-L-homocysteine + 5-Methoxy-2-methyl-3-(all-trans-polyprenyl)benzene-1,4-diol (R09737, EC 2.1.1.201). Catalysed by demethylmenaquinone methyltransferase / 2-methoxy-6-polyprenyl-1,4-benzoquinol methylase: ubiE.
* D-Fructose 6-phosphate <=> D-Mannose 6-phosphate. D-Mannose 6-phosphate <=> D-Fructose 6-phosphate (R00772, EC 5.3.1.8). Catalysed by mannose-6-phosphate isomerase: TIA2EST36_00050, TIA2EST36_02205.
* D-Mannose 6-phosphate <=> D-Mannose 1-phosphate (R01818, EC 5.4.2.8). Catalysed by phosphomannomutase: TIA2EST36_08445.
* D-Mannose 1-phosphate <=> GDP-mannose. GTP + D-Mannose 1-phosphate <=> Diphosphate + GDP-mannose (R00885, EC 2.7.7.13). Catalysed by mannose-1-phosphate guanylyltransferase: TIA2EST36_08305.
* Uroporphyrinogen III <=> Precorrin 2. 2 S-Adenosyl-L-methionine + Uroporphyrinogen III <=> 2 S-Adenosyl-L-homocysteine + Precorrin 2 (R03194, EC 2.1.1.107). Catalysed by uroporphyrin-III C-methyltransferase: TIA2EST36_02140; uroporphyrinogen III methyltransferase / synthase: TIA2EST36_01610.
* Anthraniloyl-CoA <=> 2-Methylquinolin-4-ol. Anthraniloyl-CoA + 2 Malonyl-CoA <=> 2-Methylquinolin-4-ol + 3 CO2 + 3 CoA (R12049, EC 2.3.1.-). Catalysed by acyl carrier protein: TIA2EST36_04855.
* Indoleglycerol phosphate <=> Indole. Indoleglycerol phosphate <=> Indole + D-Glyceraldehyde 3-phosphate (R02340, EC 4.2.1.20). Catalysed by tryptophan synthase alpha chain: TIA2EST36_05595; tryptophan synthase beta chain: TIA2EST36_05590.
* L-Methionine <=> S-Adenosyl-L-methionine. Orthophosphate + Diphosphate + S-Adenosyl-L-methionine <=> ATP + L-Methionine + H2O (R00177, EC 2.5.1.6). Catalysed by S-adenosylmethionine synthetase: TIA2EST36_05905.
* L-Serine <=> O-Phospho-L-serine. ATP + L-Serine <=> ADP + O-Phospho-L-serine (R12344, EC 2.7.1.225). Catalysed by L-serine kinase (ATP) / ParB family transcriptional regulator, heme-responsive regulator: TIA2EST36_06410.
* O-Phospho-L-serine <=> N-[(2S)-2-Amino-2-carboxyethyl]-L-glutamate. O-Phospho-L-serine + L-Glutamate <=> N-[(2S)-2-Amino-2-carboxyethyl]-L-glutamate + Orthophosphate (R11705, EC 2.5.1.140). Catalysed by N-(2-amino-2-carboxyethyl)-L-glutamate synthase: TIA2EST36_06400.
* D-Glucose 1-phosphate <=> ADP-glucose. ATP + D-Glucose 1-phosphate <=> Diphosphate + ADP-glucose (R00948, EC 2.7.7.27). Catalysed by glucose-1-phosphate adenylyltransferase: glgC (TIA2EST36_03205).
* Amylose <=> Starch (R02110, EC 2.4.1.18). Catalysed by 1,4-alpha-glucan branching enzyme: TIA2EST36_05490.
* 2-Dehydropantoate <=> (R)-Pantoate. (R)-Pantoate + NADP+ <=> 2-Dehydropantoate + NADPH + H+ (R02472, EC 1.1.1.169). Catalysed by 2-dehydropantoate 2-reductase: TIA2EST36_04870.
* D-Glucose 1-phosphate <=> dTDP-glucose. dTTP + D-Glucose 1-phosphate <=> Diphosphate + dTDP-glucose (R02328, EC 2.7.7.24). Catalysed by glucose-1-phosphate thymidylyltransferase: TIA2EST36_11195.
* Chorismate <=> Prephenate (R01715, EC 5.4.99.5). Catalysed by chorismate mutase: TIA2EST36_08655.
* Phenylpyruvate <=> L-Phenylalanine. L-Phenylalanine + 2-Oxoglutarate <=> Phenylpyruvate + L-Glutamate (R00694, EC 2.6.1.9). Catalysed by histidinol-phosphate aminotransferase: TIA2EST36_00165, TIA2EST36_05695.
* 3-Methyl-2-oxobutanoic acid + Acetyl-CoA <=> alpha-Isopropylmalate. alpha-Isopropylmalate + CoA <=> Acetyl-CoA + 3-Methyl-2-oxobutanoic acid + H2O (R01213, EC 2.3.3.13). Catalysed by 2-isopropylmalate synthase: TIA2EST36_04645.
* alpha-Isopropylmalate <=> 2-Isopropylmaleate. alpha-Isopropylmalate <=> 2-Isopropylmaleate + H2O (R03968, EC 4.2.1.33). Catalysed by 3-isopropylmalate/(R)-2-methylmalate dehydratase large subunit: TIA2EST36_06775.
* (2R,3S)-3-Isopropylmalate <=> 2-Isopropylmaleate. (2R,3S)-3-Isopropylmalate <=> 2-Isopropylmaleate + H2O (R04001, EC 4.2.1.33). Catalysed by 3-isopropylmalate/(R)-2-methylmalate dehydratase large subunit: TIA2EST36_06775.
* Fe-coproporphyrin III <=> Heme. Fe-coproporphyrin III + 2 S-Adenosyl-L-methionine <=> Heme + 2 CO2 + 2 5'-Deoxyadenosine + 2 L-Methionine (R12002, EC 1.3.98.6). Catalysed by AdoMet-dependent heme synthase: TIA2EST36_10165.
* L-Ornithine <=> D-Ornithine (R00672, EC 5.1.1.12). Catalysed by ornithine racemase: TIA2EST36_11165.
* Acyl-carrier protein + Malonyl-CoA <=> Malonyl-[acyl-carrier protein]. Malonyl-CoA + Acyl-carrier protein <=> CoA + Malonyl-[acyl-carrier protein] (R01626, EC 2.3.1.39). Catalysed by [acyl-carrier-protein] S-malonyltransferase: TIA2EST36_04865.
* Ultra-long-chain mono-unsaturated trans-2-enoyl-[acyl-carrier protein] <=> Ultra-long-chain mono-unsaturated acyl-[acyl-carrier protein]. Ultra-long-chain mono-unsaturated acyl-[acyl-carrier protein] + NAD+ <=> Ultra-long-chain mono-unsaturated trans-2-enoyl-[acyl-carrier protein] + NADH + H+ (R13269, EC 1.3.1.118). Catalysed by meromycolic acid enoyl-[acyl-carrier protein] reductase: TIA2EST36_07670.
* Ultra-long-chain di-unsaturated trans-2-enoyl-[acyl-carrier protein] <=> Ultra-long-chain di-unsaturated acyl-[acyl-carrier protein]. Ultra-long-chain di-unsaturated acyl-[acyl-carrier protein] + NAD+ <=> Ultra-long-chain di-unsaturated trans-2-enoyl-[acyl-carrier protein] + NADH + H+ (R13273, EC 1.3.1.118). Catalysed by meromycolic acid enoyl-[acyl-carrier protein] reductase: TIA2EST36_07670.
* Acetyl-CoA <=> Malonyl-CoA. ATP + Acetyl-CoA + HCO3- <=> ADP + Orthophosphate + Malonyl-CoA (R00742, EC 6.4.1.2). Catalysed by acetyl-CoA/propionyl-CoA/long-chain acyl-CoA carboxylase, biotin carboxylase, biotin carboxyl carrier protein: TIA2EST36_08425.
* Malonyl-CoA <=> Dodecanoyl-[acyl-carrier protein]. Malonyl-CoA + Acetyl-CoA <=> Dodecanoyl-[acyl-carrier protein] (R11671). Catalysed by 3-oxoacyl-[acyl-carrier protein] reductase: TIA2EST36_08885; [acyl-carrier-protein] S-malonyltransferase: TIA2EST36_04865.
* Phosphoenolpyruvate + Glycerone <=> Pyruvate + Glycerone phosphate (R01012, EC 2.7.1.121). Catalysed by phosphoenolpyruvate---glycerone phosphotransferase subunit DhaK: TIA2EST36_09520.
* Glycerone phosphate <=> sn-Glycerol 1-phosphate. sn-Glycerol 1-phosphate + NAD+ <=> Glycerone phosphate + NADH + H+ (R05679, EC 1.1.1.261). Catalysed by glycerol-1-phosphate dehydrogenase [NAD(P)+]: TIA2EST36_07445, TIA2EST36_11350.
* Glycerone phosphate <=> sn-Glycerol 1-phosphate. sn-Glycerol 1-phosphate + NADP+ <=> Glycerone phosphate + NADPH + H+ (R05680, EC 1.1.1.261). Catalysed by glycerol-1-phosphate dehydrogenase [NAD(P)+]: TIA2EST36_07445, TIA2EST36_11350.
* Pyruvate <=> Phosphoenolpyruvate. ATP + Pyruvate <=> ADP + Phosphoenolpyruvate (R00200, EC 2.7.1.40). Catalysed by pyruvate kinase: TIA2EST36_03855.
* Pyruvate <=> Acetyl-CoA. Pyruvate + CoA + NAD+ <=> Acetyl-CoA + CO2 + NADH + H+ (R00209, EC 1.2.1.104). Catalysed by pyruvate dehydrogenase E1 component: aceE (TIA2EST36_04890); dihydrolipoyl dehydrogenase: TIA2EST36_06080; pyruvate dehydrogenase E2 component (dihydrolipoyllysine-residue acetyltransferase): TIA2EST36_03470.
